One subsystem of AGORA2 Morganella morganii SC01, a genome-scale metabolic model of Morganella morganii SC01, version 2.01: 15 reactions and 19 genes.
Reactions are grouped by the subsystem they have in other AGORA2 strains.

reaction | equation | compartment | EC | gene rule | PMID
Erythrose 4-phosphate dehydrogenase | D-Erythrose 4-phosphate + Water + Nicotinamide adenine dinucleotide <-> 4-Phospho-D-erythronate + 2 proton + Nicotinamide adenine dinucleotide - reduced | cytoplasm | 1.2.1.72 | 1239989.3.1177.peg | -
Erythronate 4-phosphate (4per) dehydrogenase | 4-Phospho-D-erythronate + Nicotinamide adenine dinucleotide <-> proton + Nicotinamide adenine dinucleotide - reduced + 2-Oxo-3-hydroxy-4-phosphobutanoate | cytoplasm | 1.1.1.290 | 1239989.3.1839_3.peg or 1239989.3.3197_4.peg or 1239989.3.3820_4.peg | -
O-Phospho-4-hydroxy-L-threonine:2-oxoglutarate aminotransferase | L-glutamate + 2-Oxo-3-hydroxy-4-phosphobutanoate <-> 2-Oxoglutarate + O-Phospho-4-hydroxy-L-threonine | cytoplasm | 2.6.1.52 | 1239989.3.625.peg | -
4-Hydroxy-L-threonine synthase | Water + O-Phospho-4-hydroxy-L-threonine -> 4-Hydroxy-L-threonine + hydrogenphosphate | cytoplasm | 4.2.3.1 | C790_RS17990 or WP_004242123.1 | -
NAD-dependent threonine 4-phosphate dehydrogenase | Nicotinamide adenine dinucleotide + O-Phospho-4-hydroxy-L-threonine <-> 2-Amino-3-oxo-4-phosphonooxybutyrate + proton + Nicotinamide adenine dinucleotide - reduced | cytoplasm | 1.1.1.262 | 1239989.3.3538_6.peg | -
4-hydroxythreonine-4-phosphate dehydrogenase | 2-Amino-3-oxo-4-phosphonooxybutyrate + proton -> 3-Amino-2-oxopropyl phosphate + Carbon dioxide | cytoplasm | 1.1.1.262 | C790_RS18250 | -
pyridoxine 5-phosphate synthase | 3-Amino-2-oxopropyl phosphate + 1-deoxy-D-xylulose 5-phosphate -> 2 Water + proton + Pyridoxine 5-phosphate + hydrogenphosphate | cytoplasm | 2.6.99.2 | 1239989.3.781.peg | -
Pyridoxine 5-Phosphate Oxidase | O2 + Pyridoxine 5-phosphate -> Hydrogen peroxide + Pyridoxal 5-phosphate | cytoplasm | 1.4.3.5 | 1239989.3.1129.peg | -
Pyridoxal 5-Phosphate Phosphatase | Water + Pyridoxal 5-phosphate -> hydrogenphosphate + Pyridoxal | cytoplasm | 3.1.3.74 | 1239989.3.501_16.peg | -
Pyridoxal Kinase | ATP + Pyridoxal -> ADP + proton + Pyridoxal 5-phosphate | cytoplasm | 2.7.1.35 | 1239989.3.1131_11.peg | -
pyridoxine 5-phosphate oxidase (anaerboic | Nicotinamide adenine dinucleotide + Pyridoxine 5-phosphate -> proton + Nicotinamide adenine dinucleotide - reduced + Pyridoxal 5-phosphate | cytoplasm | 1.4.3.5 | - | -
4-(phosphonooxy)threonine:NAD oxidoreductase | Nicotinamide adenine dinucleotide + O-Phospho-4-hydroxy-L-threonine <-> 3-Amino-2-oxopropyl phosphate + Carbon dioxide + Nicotinamide adenine dinucleotide - reduced | cytoplasm | - | C790_RS18250 | -
Pyridoxamine Kinase | ATP + Pyridoxamine -> ADP + proton + Pyridoxamine 5-phosphate | cytoplasm | 2.7.1.35 | WP_004239115.1 or C790_RS02020 or C790_RS17985 or WP_004242121.1 | -
Pyridoxamine 5-Phosphate Oxidase | Water + O2 + Pyridoxamine 5-phosphate -> Hydrogen peroxide + Ammonium + Pyridoxal 5-phosphate | cytoplasm | 1.4.3.5 | WP_004235487.1 or C790_RS02010 | -
Pyridoxine Kinase | ATP + Pyridoxine -> ADP + proton + Pyridoxine 5-phosphate | cytoplasm | 2.7.1.35 | C790_RS02020 or WP_004239115.1 or C790_RS17985 or WP_004242121.1 | -

Genes: C790_RS17990, WP_004242123.1, C790_RS18250, 1239989.3.1177.peg, 1239989.3.625.peg, 1239989.3.1129.peg, 1239989.3.781.peg, 1239989.3.1839_3.peg, 1239989.3.3197_4.peg, 1239989.3.3820_4.peg, 1239989.3.3538_6.peg, WP_004235487.1, C790_RS02010, WP_004239115.1, C790_RS02020, C790_RS17985, WP_004242121.1, 1239989.3.1131_11.peg, 1239989.3.501_16.peg

Subsystem: Vitamin B6 metabolism